Folate Metabolism in an organism or community that the file does not name
Subsystem of mut_unconstrained (babakml/FBA_perturbation), a genome-scale metabolic model of an organism or community that the file does not name. It holds 9 reactions and 8 genes.
The model file names no subsystems; reactions are grouped by the subsystem or pathway that their identifiers have in BiGG, VMH, KEGG or MetaCyc, so a group may be only a fragment of its pathway.

1. 2-amino-4-hydroxy-6-hydroxymethyldihydropteridine diphosphokinase, EC 2.7.6.3
   2 Amino 4 hydroxy 6 hydroxymethyl 7 8 dihydropteridine + ATP <=> 2 Amino 4 hydroxy 6 hydroxymethyl 7 8 dihydropteridine diphosphate + H+ + AMP  (cytosol)
   Genes: EF3268

2. Tetrahydrofolate:L-glutamate gamma-ligase (ADP-forming), EC 6.3.2.17
   L-Glutamate + ATP + 5,6,7,8-Tetrahydrofolate <=> Phosphate + ADP + Tetrahydrofolyl Glu 2 + H+  (cytosol)
   Genes: EF2928

3. 5-formyltetrahydrofolate cyclo-ligase, EC 6.3.3.2
   ATP + 5 Formyltetrahydrofolate <=> ADP + Phosphate + 5,10-Methenyltetrahydrofolate  (cytosol)
   Genes: EF2791

4. methylenetetrahydrofolate dehydrogenase (NADP), EC 1.5.1.5
   5,10-Methylenetetrahydrofolate + Nicotinamide adenine dinucleotide phosphate <=> Nicotinamide adenine dinucleotide phosphate - reduced + 5,10-Methenyltetrahydrofolate  (cytosol)
   Genes: EF0978

5. methenyltetrahydrofolate cyclohydrolase, EC 3.5.4.9
   H2O + 5,10-Methenyltetrahydrofolate <=> H+ + 10-Formyltetrahydrofolate  (cytosol)
   Genes: EF0978

6. formate-tetrahydrofolate ligase, EC 6.3.4.3
   ATP + Formate + 5,6,7,8-Tetrahydrofolate <=> ADP + Phosphate + 10-Formyltetrahydrofolate  (cytosol)
   Genes: EF1725

7. methylenetetrahydrofolate reductase (NADPH2)
   5-Methyltetrahydrofolate + Nicotinamide adenine dinucleotide phosphate <=> 5,10-Methylenetetrahydrofolate + 2 H+ + Nicotinamide adenine dinucleotide phosphate - reduced  (cytosol)
   Genes: unknown gene

8. dihydrofolate reductase, EC 1.5.1.3
   Nicotinamide adenine dinucleotide phosphate + 7,8-Dihydrofolate <=> Nicotinamide adenine dinucleotide phosphate - reduced + Folate  (cytosol)
   Genes: EF1577

9. Glycolaldehyde dehydrogenase, EC 1.2.1.21
   Glycolaldehyde + H2O + Nicotinamide adenine dinucleotide <=> Glycolate + 2 H+ + Nicotinamide adenine dinucleotide - reduced  (cytosol)
   Genes: EF0253 or EF1624